One subsystem of SRR9220471.asm1 (Gibbons-Lab/2021_microbiome_course_data), a genome-scale metabolic model of an organism or community that the file does not name: 13 reactions and 10 genes.
The model file names no subsystems; reactions are grouped by the subsystem or pathway that their identifiers have in BiGG, VMH, KEGG or MetaCyc, so a group may be only a fragment of its pathway.

reaction | equation | compartment | EC | gene rule | PMID
Beta-glucosidase | Cellobiose + H2O <=> 2 D-Glucose | cytosol | 3.2.1.21, 3.2.1.74 | k141_15_231 or k141_15_235 | -
Maltose 6  phosphate glucosidase | H2O + Maltose 6'-phosphate <=> D-Glucose 6-phosphate + D-Glucose | cytosol | 3.2.1.122 | - | -
FFSD_2 | H2O + Sucrose 6-phosphate => Beta-D-fructose + D-Glucose 6-phosphate | cytosol | - | k141_15_189 | -
Glycogen synthase  ADPGlc   4 units | 4 ADPglucose => 4 ADP + Glycogen 4 units linear glucan + 4 H+ | cytosol | - | - | -
1 4 alpha glucan branching enzyme  glyg4n   bglyg4n | Glycogen 4 units linear glucan => Branching glycogen 4 units | cytosol | - | k141_21_342 | -
Glycogen debranching enzyme  bglyg4n   glyg4n | Branching glycogen 4 units => Glycogen 4 units linear glucan | cytosol | - | k141_21_324 | -
Isoamylase | Branching glycogen 4 units + H2O => Maltotetraose | cytosol | - | k141_21_324 | -
RXN-12960 | ATP + Maltose <=> ADP + H+ + Alpha-maltose 1-phosphate | cytosol | - | k141_18_40 | -
Maltosyltransferase  4 units specific | 2 Alpha-maltose 1-phosphate => Glycogen 4 units linear glucan + 2 Phosphate | cytosol | - | k141_23_44 | -
Alpha glucosidase | H2O + Maltose => 2 D-Glucose | cytosol | 3.2.1.20 | k141_18_40 or k141_9_5 | -
Maltose phosphorylase | Maltose + Phosphate => Beta D Glucose 1 phosphate + D-Glucose | cytosol | 2.4.1.8 | - | -
PGMT_2 | Beta D Glucose 1 phosphate => D-Glucose 6-phosphate | cytosol | - | k141_21_72 | -
MNXR86162 | Maltose + Phosphate => H2O + Maltose 6'-phosphate | cytosol | - | k141_19_66 | -

Genes: k141_15_231, k141_15_235, k141_15_189, k141_21_342, k141_21_324, k141_18_40, k141_9_5, k141_23_44, k141_19_66, k141_21_72

Subsystem: Starch and sucrose metabolism